2014_05_05_model (marichards/methanococcus): Histidine metabolism
Organism: Methanococcus maripaludis S2
10 reactions and 12 genes.
The model file names no subsystems; reactions are grouped by the subsystem or pathway that their identifiers have in BiGG, VMH, KEGG or MetaCyc, so a group may be only a fragment of its pathway.

1. 5-Amino-2-oxopentanoate:2-oxoglutarate aminotransferase, EC 2.6.1.9
   2-Oxoglutarate + L-histidinol-phosphate <-> L-Glutamate + imidazole_acetol-phosphate  (cytosol)
   Genes: fig|267377.1.peg.1216 and fig|267377.1.peg.1527

2. 1-(5-Phospho-D-ribosyl)-ATP:pyrophosphate phosphoribosyl-transferase, EC 2.4.2.17
   ATP + PRPP -> PPi + Phosphoribosyl-ATP  (cytosol)
   Genes: fig|267377.1.peg.947

3. Phosphoribosyl-ATP pyrophosphohydrolase, EC 3.6.1.31
   H2O + Phosphoribosyl-ATP -> PPi + Phosphoribosyl-AMP  (cytosol)
   Genes: fig|267377.1.peg.280 and fig|267377.1.peg.51

4. 1-(5-phospho-D-ribosyl)-AMP 1,6-hydrolase, EC 3.5.4.19
   H2O + Phosphoribosyl-AMP <-> phosphoribosylformiminoaicar-phosphate  (cytosol)
   Genes: fig|267377.1.peg.280 and fig|267377.1.peg.51

5. N-(5'-Phospho-D-ribosylformimino)-5-amino-1-, EC 5.3.1.16
   phosphoribosylformiminoaicar-phosphate <-> phosphoribulosylformimino-AICAR-phosphate  (cytosol)
   Genes: fig|267377.1.peg.417

6. Imidazole-glycerol-3-phosphate synthase, EC 2.4.2.-, 4.1.3.-, 4.3.2.10
   L-Glutamine + phosphoribulosylformimino-AICAR-phosphate -> H + L-Glutamate + AICAR + D-erythro-imidazol-glycerol-phosphate  (cytosol)
   Genes: (fig|267377.1.peg.256 or fig|267377.1.peg.1082) and (fig|267377.1.peg.1722 or fig|267377.1.peg.1083)

7. D-erythro-1-(Imidazol-4-yl)glycerol 3-phosphate hydro-lyase, EC 4.2.1.19
   D-erythro-imidazol-glycerol-phosphate -> H2O + imidazole_acetol-phosphate  (cytosol)
   Genes: fig|267377.1.peg.548

8. L-Histidinol-phosphate phosphohydrolase, EC 3.1.3.15
   H2O + L-histidinol-phosphate -> H + Phosphate + L-Histidinol  (cytosol)
   Genes: fig|267377.1.peg.548

9. L-Histidinol:NAD+ oxidoreductase, EC 1.1.1.23
   NAD + L-Histidinol <-> H + NADH + L-Histidinal  (cytosol)
   Genes: fig|267377.1.peg.968

10. L-Histidinal:NAD+ oxidoreductase, EC 1.1.1.23
   H2O + NAD + L-Histidinal -> 2 H + NADH + L-Histidine  (cytosol)
   Genes: fig|267377.1.peg.968